coumarin biosynthesis (via 2-coumarate) in an organism or community that the file does not name
Subsystem of filtered-Reactions.tbl (DriesClose/Validation-PaRMMoSaHN), a genome-scale metabolic model of an organism or community that the file does not name. It holds 15 reactions and 1 gene.

reaction | equation | compartment | EC | gene rule | PMID
cellobiose glucohydrolase | H2O + CELB -> 2 beta-D-Glucose | cytosol | 3.2.1.21 | BPNJPA_12350 | -
cellobiose glucohydrolase | H2O + CELB -> 2 D-Glucose | cytosol | 3.2.1.21 | BPNJPA_12350 | -
beta-glucosidase (methyl-alpha-D-glucoside) | H2O + alpha-Methyl-D-glucoside <-> D-Glucose + Methanol | cytosol | 3.2.1.21 | BPNJPA_12350 | -
beta-glucosidase | H2O + beta-Methylglucoside <-> D-Glucose + Methanol | cytosol | 3.2.1.21 | BPNJPA_12350 | -
beta-D-Glucosyl-2-coumarinate glucohydrolase | H2O + beta-D-Glucosyl-2-coumarinate -> D-Glucose + 2-Coumarinate | cytosol | 3.2.1.21 | BPNJPA_12350 | -
D-Glucoside glucohydrolase | H2O + D-Glucoside -> D-Glucose + ROH | cytosol | 3.2.1.21 | BPNJPA_12350 | -
Cyanoglycoside glucohydrolase | H2O + Cyanoglycoside -> D-Glucose + Cyanohydrin | cytosol | 3.2.1.21 | BPNJPA_12350 | -
cellobiose glucohydrolase | H2O + beta-Cellobiose -> 2 beta-D-Glucose | cytosol | 3.2.1.21 | BPNJPA_12350 | -
cellobiose glucohydrolase | H2O + alpha-Cellobiose -> 2 ALPHA-D-GLUCOSE | cytosol | 3.2.1.21 | BPNJPA_12350 | -
Cyanoglycoside glucohydrolase | H2O + Cyanoglycoside -> beta-D-Glucose + Cyanohydrin | cytosol | 3.2.1.21 | BPNJPA_12350 | -
Cyanoglycoside glucohydrolase | H2O + Cyanoglycoside -> Cyanohydrin + ALPHA-D-GLUCOSE | cytosol | 3.2.1.21 | BPNJPA_12350 | -
beta-D-Glucosyl-2-coumarinate glucohydrolase | H2O + beta-D-Glucosyl-2-coumarinate -> beta-D-Glucose + 2-Coumarinate | cytosol | 3.2.1.21 | BPNJPA_12350 | -
beta-D-Glucosyl-2-coumarinate glucohydrolase | H2O + beta-D-Glucosyl-2-coumarinate -> 2-Coumarinate + ALPHA-D-GLUCOSE | cytosol | 3.2.1.21 | BPNJPA_12350 | -
1,4-beta-D-Glucan glucohydrolase | H2O + Cellulose -> beta-D-Glucose | cytosol | 3.2.1.21 | BPNJPA_12350 | -
Extracellular cellulose degradation | 499 H2O + Cellulose-e0 -> 500 D-Glucose | extracellular space | 3.2.1.21 | BPNJPA_12350 | -